# Protein export - Ralstonia pickettii 12J
KEGG pathway rpi03060
Organism: Ralstonia pickettii 12J (Prokaryotes > Bacteria > Betaproteobacteria > Ralstonia)
Derived from the reference map by orthology, which does not show that the pathway is active here.
Class: Genetic Information Processing > Folding, sorting and degradation

[Genes]
Rpic_3277: preprotein translocase, SecY subunit [K03076]
Rpic_3320: preprotein translocase, SecE subunit [K03073]
Rpic_2215: preprotein translocase, SecG subunit [K03075]
Rpic_2959: protein-export membrane protein SecD [K03072]
Rpic_2960: protein-export membrane protein SecF [K03074]
Rpic_2958: preprotein translocase, YajC subunit [K03210]
Rpic_3757: 60 kDa inner membrane insertion protein [K03217]
Rpic_3079: preprotein translocase, SecA subunit [K03070; EC 7.4.2.8]
Rpic_0212: protein-export protein SecB [K03071]
Rpic_3056: signal recognition particle protein [K03106; EC 3.6.5.4]
ffs (Rpic_R0068): SRP RNA [K01983]
Rpic_0241: signal recognition particle-docking protein FtsY [K03110]
Rpic_3219: twin-arginine translocation protein, TatA/E family subunit [K03116]
Rpic_3218: twin-arginine translocation protein, TatB subunit [K03117]
Rpic_3217: Sec-independent protein translocase, TatC subunit [K03118]
Rpic_0926: signal peptidase I [K03100; EC 3.4.21.89]
Rpic_1864: signal peptidase I [K03100; EC 3.4.21.89]
Rpic_1814: lipoprotein signal peptidase [K03101; EC 3.4.23.36]
Rpic_2727: lipoprotein signal peptidase [K03101; EC 3.4.23.36]
